Indole alkaloid biosynthesis in an organism or community that the file does not name
Subsystem of rk_A_aegypti (natJimenez/eukaryo_methods), a genome-scale metabolic model of an organism or community that the file does not name. It holds 5 reactions.
The model file names no subsystems; reactions are grouped by the subsystem or pathway that their identifiers have in BiGG, VMH, KEGG or MetaCyc, so a group may be only a fragment of its pathway.

1. MNXR149358
   16-Epivellosimine ⇌ Vellosimine  (system)
   Note: Included by getKEGGModelForOrganism (using HMMs). Spontaneous reaction

2. MNXR109880
   Strictosidine aglycone ⇌ Dialdehyde  (system)
   Note: Included by getKEGGModelForOrganism (using HMMs). Spontaneous reaction

3. MNXR109881
   H+ + Dialdehyde ⇌ H2O + 4,21-Dehydrocorynantheine aldehyde  (system)
   Note: Included by getKEGGModelForOrganism (using HMMs). Spontaneous reaction

4. MNXR109862
   4,21-Dehydrocorynantheine aldehyde ⇌ 4,21-Dehydrogeissoschizine  (system)
   Note: Included by getKEGGModelForOrganism (using HMMs). Spontaneous reaction

5. MNXR109882
   4,21-Dehydrogeissoschizine ⇌ Cathenamine  (system)
   Note: Included by getKEGGModelForOrganism (using HMMs). Spontaneous reaction